One subsystem of Alcanivorax-pacificus (paromita98/RECONSTRUCTION-OF-GENOME-SCALE-METABOLIC-MODEL), a genome-scale metabolic model of Isoalcanivorax pacificus: 28 reactions and 8 genes.

1. (S)-malate:NAD+ oxidoreductase, EC 1.1.1.37
   NAD + L-Malate <-> H+ + NADH + Oxaloacetate  (cytosol)
   Genes: NZ_CP004387_1_1940457_1939480

2. (S)-malate hydro-lyase (fumarate-forming), EC 4.2.1.2
   L-Malate <-> H2O + Fumarate  (cytosol)
   Genes: NZ_CP004387_1_4141861_4140509

3. fumarate reductase, EC 1.3.5.1
   Fumarate + Menaquinol 8 -> Succinate + Menaquinone 8  (cytosol)
   Genes: NZ_CP004387_1_1780771_1782543 or NZ_CP004387_1_1782562_1783269

4. Succinate:CoA ligase (ADP-forming), EC 6.2.1.5
   ATP + CoA + Succinate <-> Phosphate + ADP + Succinyl-CoA  (cytosol)
   Genes: NZ_CP004387_1_1789479_1790621 and NZ_CP004387_1_1790645_1791502

5. 2-oxoglutarate synthase, EC 1.2.7.3, 1.2.7.9
   H+ + CO2 + Succinyl-CoA + 2 Reducedferredoxin <-> 2-Oxoglutarate + CoA + 2 Oxidizedferredoxin  (cytosol)

6. pyruvate ferredoxin oxidoreductase, EC 1.2.7.1, 1.2.7.2
   H+ + CO2 + Acetyl-CoA + 2 Reducedferredoxin <-> Pyruvate + CoA + 2 Oxidizedferredoxin  (cytosol)

7. PDH2, EC 1.2.7.1, 1.2.7.2
   2 H+ + Pyruvate + CoA + FMN -> CO2 + Acetyl-CoA + FMNH2  (cytosol)

8. 2-oxobutanoate:ferredoxin 2-oxidoreductase (CoA-propionylating), EC 1.2.7.1, 1.2.7.2
   CoA + 2-Oxobutyrate + 2 Oxidizedferredoxin -> H+ + CO2 + Propionyl-CoA + 2 Reducedferredoxin  (cytosol)

9. fumarate reductase complex (i.e. FRD, involved in anaerobic respiration, repressed in aerobic respiration), EC 1.3.5.1
   Succinate + Ubiquinone-8 -> Fumarate + Ubiquinol-8  (cytosol)
   Genes: NZ_CP004387_1_1780771_1782543 or NZ_CP004387_1_1782562_1783269

10. fumarate reductase, EC 1.3.5.1
   Fumarate + 2-Demethylmenaquinol 8 -> Succinate + 2-Demethylmenaquinone 8  (cytosol)
   Genes: NZ_CP004387_1_1780771_1782543 or NZ_CP004387_1_1782562_1783269

11. Succinic dehydrogenase, EC 1.3.5.1
   Succinate + Ubiquinone-6 -> Fumarate + Ubiquinol-6  (cytosol)
   Genes: NZ_CP004387_1_1780771_1782543 or NZ_CP004387_1_1782562_1783269

12. succinate dehydrogenase (menaquinol 7:0 proton), EC 1.3.5.1
   Fumarate [cytosol] + mql7 [extracellular space] <-> Succinate [cytosol] + Menaquinone 7 [extracellular space]
   Genes: NZ_CP004387_1_1780771_1782543 or NZ_CP004387_1_1782562_1783269

13. succinate dehydrogenase (methylmenaquinol 7: 0proton), EC 1.3.5.1
   Fumarate [cytosol] + methymenaquinol 7 [extracellular space] -> Succinate [cytosol] + methylmenaquinone 7 [extracellular space]
   Genes: NZ_CP004387_1_1780771_1782543 or NZ_CP004387_1_1782562_1783269

14. citrate hydroxymutase, EC 4.2.1.3, 4.2.1.4
   Citrate <-> Isocitrate  (cytosol)
   Genes: NZ_CP004387_1_2207663_2210242

15. Isocitrate:NADP+ oxidoreductase (decarboxylating), EC 1.1.1.42
   NADP + Isocitrate -> CO2 + 2-Oxoglutarate + NADPH  (cytosol)
   Genes: NZ_CP004387_1_1989871_1991124

16. Isocitrate:NADP+ oxidoreductase (decarboxylating), EC 1.1.1.42
   NADP + Isocitrate <-> H+ + NADPH + Oxalosuccinate  (cytosol)
   Genes: NZ_CP004387_1_1989871_1991124

17. oxalosuccinate carboxy-lyase (2-oxoglutarate-forming), EC 1.1.1.42
   H+ + Oxalosuccinate -> CO2 + 2-Oxoglutarate  (cytosol)
   Genes: NZ_CP004387_1_1989871_1991124

18. Isocitrate:NADP+ oxidoreductase, EC 1.1.1.42
   NADP + D-threo-Isocitric acid <-> H+ + NADPH + Oxalosuccinate  (cytosol)
   Genes: NZ_CP004387_1_1989871_1991124

19. Isocitrate:NADP+ oxidoreductase, EC 1.1.1.42
   NADP + D-erythro-Isocitric acid <-> H+ + NADPH + Oxalosuccinate  (cytosol)
   Genes: NZ_CP004387_1_1989871_1991124

20. isocitrate hydro-lyase (cis-aconitate-forming), EC 4.2.1.3, 4.2.1.4
   Isocitrate <-> H2O + cis-Aconitate  (cytosol)
   Genes: NZ_CP004387_1_2207663_2210242

21. citrate hydro-lyase (cis-aconitate-forming), EC 4.2.1.3, 4.2.1.4
   Citrate <-> H2O + cis-Aconitate  (cytosol)
   Genes: NZ_CP004387_1_2207663_2210242

22. isocitrate hydro-lyase (cis-aconitate-forming), EC 4.2.1.3, 4.2.1.4
   D-threo-Isocitric acid <-> H2O + cis-Aconitate  (cytosol)
   Genes: NZ_CP004387_1_2207663_2210242

23. isocitrate hydro-lyase (cis-aconitate-forming), EC 4.2.1.3, 4.2.1.4
   D-erythro-Isocitric acid <-> H2O + cis-Aconitate  (cytosol)
   Genes: NZ_CP004387_1_2207663_2210242

24. Itaconate:CoA ligase (ADP-forming), EC 6.2.1.5
   H+ + ATP + CoA + Itaconate <-> Phosphate + ADP + Itaconyl-CoA  (cytosol)
   Genes: NZ_CP004387_1_1789479_1790621 and NZ_CP004387_1_1790645_1791502

25. citrate hydroxymutase, EC 4.2.1.3, 4.2.1.4
   Citrate <-> D-threo-Isocitric acid  (cytosol)
   Genes: NZ_CP004387_1_2207663_2210242

26. Isocitrate:NADP+ oxidoreductase (decarboxylating), EC 1.1.1.42
   NADP + D-threo-Isocitric acid -> CO2 + 2-Oxoglutarate + NADPH  (cytosol)
   Genes: NZ_CP004387_1_1989871_1991124

27. citrate hydroxymutase, EC 4.2.1.3, 4.2.1.4
   Citrate <-> D-erythro-Isocitric acid  (cytosol)
   Genes: NZ_CP004387_1_2207663_2210242

28. Isocitrate:NADP+ oxidoreductase (decarboxylating), EC 1.1.1.42
   NADP + D-erythro-Isocitric acid -> CO2 + 2-Oxoglutarate + NADPH  (cytosol)
   Genes: NZ_CP004387_1_1989871_1991124

Subsystem: reductive TCA cycle I